One subsystem of AGORA2 Enterococcus faecalis WH571, a genome-scale metabolic model of Enterococcus faecalis WH571, version 2.01: 12 reactions and 19 genes.

- S-Adenosyl-L-homocysteine + H2O <-> Adenine + S-Ribosyl-L-homocysteine in the cytosol. S-adenosylhomocysteine nucleosidase reversible (EC 3.2.2.9), encoded by UE1_RS18845 and UE1_RS18845.
- S-Ribosyl-L-homocysteine -> 4,5-dihydroxy-2,3-pentanedione + L-homocysteine in the cytosol. S-ribosylhomocysteine cleavage enzyme (EC 4.4.1.21), encoded by UE1_RS12170.
- L-homocysteine + L-serine -> L-cystathionine + H2O in the cytosol. Cystathionine Beta-Synthase (EC 4.2.1.22), encoded by 1158631.3.1529_5.peg or 1158631.3.339_8.peg.
- L-cystathionine + H2O -> 2-Oxobutanoate + L-cysteine + Ammonium in the cytosol. Cystathionine G-Lyase (EC 4.4.1.1), encoded by UE1_RS08165.
- L-cysteine + H2O -> Hydrogen sulfide + Ammonium + Pyruvate in the cytosol. Cysteine Desulfhydrase (EC 4.4.1.1), encoded by UE1_RS08165 or (UE1_RS20030 or UE1_RS05845).
- O-Acetyl-L-serine + Hydrogen sulfide -> Acetate + L-cysteine + H+ in the cytosol. cysteine synthase (EC 2.5.1.47), encoded by 1158631.3.1529_5.peg or 1158631.3.339_8.peg.
- O-Acetyl-L-serine + Reduced thioredoxin + thiosulfate(2-) <-> Acetate + L-cysteine + H+ + Sulfite + Oxidized thioredoxin in the cytosol. cysteine synthase (Thiosulfate) (EC 2.5.1.47), encoded by UE1_RS14145.
- L-Methionine Sulfoxide + Reduced thioredoxin <-> H2O + L-methionine + Oxidized thioredoxin in the cytosol. L-methionine-S-oxide reductase, reversible (EC 1.8.4.13, 1.8.4.14), encoded by UE1_RS14660.
- ATP + H2O + L-methionine -> S-Adenosyl-L-methionine + phosphate + Diphosphate in the cytosol. Methionine Adenosyltransferase (EC 2.5.1.6), encoded by UE1_RS10075.
- L-cystathionine + H2O -> L-homocysteine + Ammonium + Pyruvate in the cytosol. cystathionine b-lyase (EC 4.4.1.8), encoded by 1158631.3.2697_18.peg or 1158631.3.3132_18.peg.
- Acetyl-CoA + L-serine -> O-Acetyl-L-serine + CoA in the cytosol. Serine acetyltransferase (EC 2.3.1.30), encoded by 1158631.3.1062_3.peg or 1158631.3.2832_2.peg or 1158631.3.98_1.peg.
- L-serine -> Ammonium + Pyruvate in the cytosol. L-Serine Ammonia-Lyase Ec:4.3.1.17, encoded by (UE1_RS18970 or UE1_RS07035) and (UE1_RS18965 or UE1_RS07030).

Subsystem: Methionine and cysteine metabolism